Ralstonia solanacearum GMI1000 iRP1476 (SysBioInra/RBApy): Exchange antibiotic compound
Organism: Ralstonia pseudosolanacearum GMI1000
20 reactions and 20 genes.

1. Berberine_exchange
   Berberine [extracellular] ⇌ Berberine [boundary]
   Genes: e0069

2. Rifampin_exchange
   rifampin [extracellular] ⇌ rifampin [boundary]
   Genes: e0322

3. Fusidic acid exchange
   fusidic_acid [extracellular] ⇌ fusidic_acid [boundary]
   Genes: e0123

4. Ampicillin_exchange
   Ampicillin [extracellular] ⇌ Ampicillin [boundary]
   Genes: e0055

5. Novobiocin_exchange
   novobiocin [extracellular] ⇌ novobiocin [boundary]
   Genes: e0213

6. Tetracycline_exchange
   tetracycline [extracellular] ⇌ tetracycline [boundary]
   Genes: e0433

7. Tomatine_exchange
   Tomatine [extracellular] ⇌ Tomatine [boundary]
   Genes: e0427

8. Nalidixate_exchange
   Nalidixate [extracellular] ⇌ Nalidixate [boundary]
   Genes: e0206

9. Chloramphenicol_exchange
   Chloramphenicol [extracellular] ⇌ Chloramphenicol [boundary]
   Genes: e0091

10. Penicillin_exchange
   Penicillin [extracellular] ⇌ Penicillin [boundary]
   Genes: e0260

11. Esculetin_exchange
   Esculetin [extracellular] ⇌ Esculetin [boundary]
   Genes: e0109

12. ampica_exchange
   Ampicilloic_acid [extracellular] ⇌ Ampicilloic_acid [boundary]
   Genes: e0056

13. Doxorubicin_exchange
   doxorubicin [extracellular] ⇌ doxorubicin [boundary]
   Genes: e0107

14. Caffeate_exchange
   Caffeate [extracellular] ⇌ Caffeate [boundary]
   Genes: e0076

15. L canavanine exchange
   L_canavanine [extracellular] ⇌ L_canavanine [boundary]
   Genes: e0447

16. Penicilloic acid exchange
   Penicilloic_acid [extracellular] ⇌ Penicilloic_acid [boundary]
   Genes: e0261

17. Acriflavine_exchange
   Acriflavine [extracellular] ⇌ Acriflavine [boundary]
   Genes: e0044

18. Minocycline_exchange
   minocycline [extracellular] ⇌ Minocycline [boundary]
   Genes: e0198

19. Fusarate_exchange
   Fusarate [extracellular] ⇌ Fusarate [boundary]
   Genes: e0124

20. Resorcinol_exchange
   Resorcinol [extracellular] ⇌ Resorcinol [boundary]
   Genes: e0321

Genes: e0069, e0322, e0123, e0055, e0213, e0433, e0427, e0206, e0091, e0260, e0109, e0056, e0107, e0076, e0447, e0261, e0044, e0198, e0124, e0321